Achromobacter xylosoxidans GCA_001558915.2 (cristalzucsd/Achromobacter_xylosoxidans): Citric Acid Cycle
Organism: Achromobacter xylosoxidans
11 reactions and 23 genes.
The model file names no subsystems; reactions are grouped by the subsystem or pathway that their identifiers have in BiGG, VMH, KEGG or MetaCyc, so a group may be only a fragment of its pathway.

reaction | equation | compartment | EC | gene rule | PMID
FRD3: Fumarate reductase | Fumarate + 2-Demethylmenaquinol 8 => 2-Demethylmenaquinone 8 + Succinate | cytoplasm | 1.3.99.1 | G_AVC42460__46__1 or G_AVC42586__46__1 or G_AVC42586__46__1 | -
SUCOAS: Succinyl-CoA synthetase (ADP-forming) | ATP + Succinate + CoA <=> ADP + Phosphate + Succinyl-CoA | cytoplasm | 6.2.1.5 | G_AMG47516__46__1 and G_AVC43151__46__1 | -
FUM: Fumarase | Fumarate + H2O <=> L-Malate | cytoplasm | 4.2.1.2 | G_AMG43529__46__1 or G_AMG43529__46__1 or G_AMG43529__46__1 | -
MDH: Malate dehydrogenase | NAD+ + L-Malate <=> H+ + Oxaloacetate + NADH | cytoplasm | 1.1.1.37, 1.1.1.299 | G_AMG43873__46__1 or G_AMG47696__46__1 or G_AVC42725__46__1 or G_AVC42849__46__1 | -
CS: Citrate synthase | Acetyl-CoA + H2O + Oxaloacetate => H+ + Citrate + CoA | cytoplasm | 2.3.3.16, 2.3.3.1, 2.3.3.3 | G_AMG47690__46__1 | -
ACONTa: Aconitase (half-reaction A, Citrate hydro-lyase) | Citrate <=> H2O + Cis-Aconitate | cytoplasm | 4.2.1.3 | G_AMG45903__46__1 or G_AMG45408__46__1 or G_AVC42674__46__1 | -
ACONTb: Aconitase (half-reaction B, Isocitrate hydro-lyase) | H2O + Cis-Aconitate <=> Isocitrate | cytoplasm | 4.2.1.3 | G_AMG45903__46__1 or G_AMG45408__46__1 or G_AVC42674__46__1 | -
ICDHyr: Isocitrate dehydrogenase (NADP) | NADP+ + Isocitrate <=> 2-Oxoglutarate + NADPH + CO2 | cytoplasm | 1.1.1.42 | G_AMG46831__46__1 or G_AVC42362__46__1 | -
AKGDH: 2-Oxogluterate dehydrogenase | 2-Oxoglutarate + NAD+ + CoA => NADH + CO2 + Succinyl-CoA | cytoplasm | 1.2.1.52, 2.3.1.61, 1.8.1.4, 1.2.4.2 | G_AVC43180__46__1 or G_AMG47680__46__2 or (G_AMG47679__46__1 and G_AMG47119__46__1 and G_AVC43066__46__1 and G_AMG46592__46__1 and G_AMG44615__46__1) | -
MDH2: Malate dehydrogenase (ubiquinone 8 as acceptor) | L-Malate + Ubiquinone-8 => Ubiquinol-8 + Oxaloacetate | cytoplasm | - | G_AMG46775__46__1 | -
MOX: Malate oxidase | O2 + L-Malate => Hydrogen peroxide + Oxaloacetate | cytoplasm | 1.1.5.4 | G_AMG46775__46__1 | -